Transport, extracellular in Enterococcus faecalis 2630V05 (part 1 of 2)
Subsystem of AGORA2 Enterococcus faecalis 2630V05, a genome-scale metabolic model of Enterococcus faecalis 2630V05, version 2.01. It holds 172 reactions and 183 genes.

reaction | equation | compartment | EC | gene rule | PMID
1,5-Diaminopentane (cadaverine) export | 1,5-Diaminopentane [cytosol] => 1,5-Diaminopentane [extracellular space] | several | - | - | -
2-Oxobutanoate transport via proton symport, reversible | 2-Oxobutanoate [extracellular space] + H+ [extracellular space] <=> 2-Oxobutanoate [cytosol] + H+ [cytosol] | several | - | - | -
4-aminobenzoic acid transport via proton symport | 4-Aminobenzoate [extracellular space] + H+ [extracellular space] => 4-Aminobenzoate [cytosol] + H+ [cytosol] | several | - | - | -
5-Fluorouracil transport via Faciliated Diffusion | 5-Fluorouracil [extracellular space] <=> 5-Fluorouracil [cytosol] | several | - | - | -
Acetaldehyde Reversible Transport | Acetaldehyde [extracellular space] <=> Acetaldehyde [cytosol] | several | - | - | -
N-acetylglucosamine transport via proton symport irreversible | N-acetyl-D-glucosamine [extracellular space] + H+ [extracellular space] => N-acetyl-D-glucosamine [cytosol] + H+ [cytosol] | several | - | - | -
N-Acetyl-D-glucosamine transport via PEP:Pyr PTS | N-acetyl-D-glucosamine [extracellular space] + Phosphoenolpyruvate [cytosol] => N-acetyl-D-glucosamine 6-phosphate(2-) [cytosol] + Pyruvate [cytosol] | several | 2.7.1.69 | Q9M_RS12475 and unknown gene and Q9M_RS05745 and Q9M_RS05745 | -
Transport of Pyruvate Reversible via Proton Symport | H+ [extracellular space] + Pyruvate [extracellular space] <=> H+ [cytosol] + Pyruvate [cytosol] | several | - | - | -
R acetoin diffusion | (R)-Acetoin [extracellular space] <=> (R)-Acetoin [cytosol] | several | - | - | -
acetate transporter | Acetate [extracellular space] <=> Acetate [cytosol] | several | - | - | -
adenine transport in via proton symport | Adenine [extracellular space] + H+ [extracellular space] => Adenine [cytosol] + H+ [cytosol] | several | - | - | -
Adenosine Transport Cnt3 | Adenosine [extracellular space] + H+ [extracellular space] <=> Adenosine [cytosol] + H+ [cytosol] | several | - | - | -
Adenosylcobalamin transport via ABC system | Adenosylcobalamin [extracellular space] + ATP [cytosol] + H2O [cytosol] => Adenosylcobalamin [cytosol] + ADP [cytosol] + H+ [cytosol] + phosphate [cytosol] | several | - | 1151196.3.552_54.peg or 1151196.3.553_56.peg | -
L-alanyl-L-aspartate transport via ABC system | L-alanyl-L-aspartate [extracellular space] + ATP [cytosol] + H2O [cytosol] => ADP [cytosol] + L-alanyl-L-aspartate [cytosol] + H+ [cytosol] + phosphate [cytosol] | several | - | (Q9M_RS13370 or Q9M_RS16630) or (Q9M_RS16640 or Q9M_RS13360) or (Q9M_RS13365 or Q9M_RS16625) or (Q9M_RS16645 or Q9M_RS15015 or Q9M_RS12945 or Q9M_RS13345 or Q9M_RS16925 or Q9M_RS05735 or Q9M_RS17635 or Q9M_RS17955 or Q9M_RS16725 or Q9M_RS03660 or Q9M_RS07370 or Q9M_RS10665) | -
L-alanyl-L-glutamine transport via ABC system | L-alanyl-L-glutamine [extracellular space] + ATP [cytosol] + H2O [cytosol] => ADP [cytosol] + L-alanyl-L-glutamine [cytosol] + H+ [cytosol] + phosphate [cytosol] | several | - | (Q9M_RS13370 or Q9M_RS16630) or (Q9M_RS16640 or Q9M_RS13360) or (Q9M_RS16625 or Q9M_RS13365) or (Q9M_RS15015 or Q9M_RS12945 or Q9M_RS13345 or Q9M_RS16645 or Q9M_RS17955 or Q9M_RS17635 or Q9M_RS16925 or Q9M_RS05735 or Q9M_RS16725 or Q9M_RS03660 or Q9M_RS10665 or Q9M_RS07370) | -
L-alanyl-L-glutamate transport via ABC system | L-alanyl-L-glutamate [extracellular space] + ATP [cytosol] + H2O [cytosol] => ADP [cytosol] + L-alanyl-L-glutamate [cytosol] + H+ [cytosol] + phosphate [cytosol] | several | - | (Q9M_RS13370 or Q9M_RS16630) or (Q9M_RS16640 or Q9M_RS13360) or (Q9M_RS13365 or Q9M_RS16625) or (Q9M_RS17635 or Q9M_RS17955 or Q9M_RS05735 or Q9M_RS16925 or Q9M_RS15015 or Q9M_RS12945 or Q9M_RS13345 or Q9M_RS16645 or Q9M_RS03660 or Q9M_RS07370 or Q9M_RS10665 or Q9M_RS16725) | -
L-alanylglycine transport via ABC system | L-alanylglycine [extracellular space] + ATP [cytosol] + H2O [cytosol] => ADP [cytosol] + L-alanylglycine [cytosol] + H+ [cytosol] + phosphate [cytosol] | several | - | (Q9M_RS13370 or Q9M_RS16630) or (Q9M_RS16640 or Q9M_RS13360) or (Q9M_RS13365 or Q9M_RS16625) or (Q9M_RS17635 or Q9M_RS17955 or Q9M_RS05735 or Q9M_RS16925 or Q9M_RS13345 or Q9M_RS12945 or Q9M_RS15015 or Q9M_RS16645 or Q9M_RS07370 or Q9M_RS03660 or Q9M_RS10665 or Q9M_RS16725) | -
L-alanyl-L-histidine transport via ABC system | L-alanyl-L-histidine [extracellular space] + ATP [cytosol] + H2O [cytosol] => ADP [cytosol] + L-alanyl-L-histidine [cytosol] + H+ [cytosol] + phosphate [cytosol] | several | - | (Q9M_RS13370 or Q9M_RS16630) or (Q9M_RS13360 or Q9M_RS16640) or (Q9M_RS13365 or Q9M_RS16625) or (Q9M_RS17635 or Q9M_RS17955 or Q9M_RS05735 or Q9M_RS16925 or Q9M_RS13345 or Q9M_RS12945 or Q9M_RS15015 or Q9M_RS16645 or Q9M_RS03660 or Q9M_RS07370 or Q9M_RS10665 or Q9M_RS16725) | -
L-alanyl-L-leucine transport via ABC system | L-alanyl-L-leucine [extracellular space] + ATP [cytosol] + H2O [cytosol] => ADP [cytosol] + L-alanyl-L-leucine [cytosol] + H+ [cytosol] + phosphate [cytosol] | several | - | (Q9M_RS13370 or Q9M_RS16630) or (Q9M_RS13360 or Q9M_RS16640) or (Q9M_RS16625 or Q9M_RS13365) or (Q9M_RS05735 or Q9M_RS16925 or Q9M_RS17955 or Q9M_RS17635 or Q9M_RS16645 or Q9M_RS15015 or Q9M_RS12945 or Q9M_RS13345 or Q9M_RS07370 or Q9M_RS03660 or Q9M_RS10665 or Q9M_RS16725) | -
Transport of Alanine via Pat4 | L-alanine [extracellular space] <=> L-alanine [cytosol] | several | - | 1151196.3.100.peg | -
L-alanyl-L-threonine transport via ABC system | L-alanyl-L-threonine [extracellular space] + ATP [cytosol] + H2O [cytosol] => ADP [cytosol] + L-alanyl-L-threonine [cytosol] + H+ [cytosol] + phosphate [cytosol] | several | - | (Q9M_RS16630 or Q9M_RS13370) or (Q9M_RS13360 or Q9M_RS16640) or (Q9M_RS13365 or Q9M_RS16625) or (Q9M_RS07370 or Q9M_RS10665 or Q9M_RS03660 or Q9M_RS16725 or Q9M_RS05735 or Q9M_RS16925 or Q9M_RS17955 or Q9M_RS17635 or Q9M_RS16645 or Q9M_RS15015 or Q9M_RS12945 or Q9M_RS13345) | -
Allatoin transport in via proton symport | Allantoin [extracellular space] + H+ [extracellular space] <=> Allantoin [cytosol] + H+ [cytosol] | several | - | Q9M_RS15865 or Q9M_RS17130 | -
arbutin transport via PEP:Pyr PTS | Arbutin [extracellular space] + Phosphoenolpyruvate [cytosol] => Arbutin 6-phosphate [cytosol] + Pyruvate [cytosol] | several | - | Q9M_RS12475 and (Q9M_RS06220 or Q9M_RS10075 or Q9M_RS11355) and (Q9M_RS06220 or Q9M_RS10075 or Q9M_RS11355) and (Q9M_RS06220 or Q9M_RS10075 or Q9M_RS11355) and unknown gene | -
L-arabinose transport via ABC system | L-arabinose [extracellular space] + ATP [cytosol] + H2O [cytosol] => ADP [cytosol] + L-arabinose [cytosol] + H+ [cytosol] + phosphate [cytosol] | several | 3.6.3.17 | (Q9M_RS08940 and Q9M_RS08945 and Q9M_RS08950) or Q9M_RS13495 | -
L-arginine transport via ABC system | L-arginine [extracellular space] + ATP [cytosol] + H2O [cytosol] => ADP [cytosol] + L-arginine [cytosol] + H+ [cytosol] + phosphate [cytosol] | several | 3.6.3.21 | 1151196.3.1919_30.peg | -
Y+Lat2 Utilized Transport | L-arginine [extracellular space] + Ornithine [cytosol] <=> L-arginine [cytosol] + Ornithine [extracellular space] | several | - | 1151196.3.2305.peg | -
L arginine transport in via proton symport | L-arginine [extracellular space] + H+ [extracellular space] => L-arginine [cytosol] + H+ [cytosol] | several | - | - | -
arsenobetaine transport in via ABC system | Arsenobetaine [extracellular space] + ATP [cytosol] + H2O [cytosol] => ADP [cytosol] + Arsenobetaine [cytosol] + H+ [cytosol] + phosphate [cytosol] | several | - | Q9M_RS10265 and Q9M_RS10270 and Q9M_RS10270 | -
L-asparagine reversible transport via proton symport | L-asparagine [extracellular space] + H+ [extracellular space] <=> L-asparagine [cytosol] + H+ [cytosol] | several | - | - | -
L-aspartate reversible transport via proton symport | L-aspartate [extracellular space] + H+ [extracellular space] <=> L-aspartate [cytosol] + H+ [cytosol] | several | - | - | -
Calcium transport via proton antiport, irreversible | calcium(2+) [extracellular space] + H+ [cytosol] => calcium(2+) [cytosol] + H+ [extracellular space] | several | - | - | -
Cob(1)alamin transport via ABC system | ATP [cytosol] + Cob(I)alamin [extracellular space] + H2O [cytosol] => ADP [cytosol] + Cob(I)alamin [cytosol] + H+ [cytosol] + phosphate [cytosol] | several | 3.6.3.33 | unknown gene and Q9M_RS06375 and Q9M_RS06365 and Q9M_RS06370 | -
Cob(II)alamin transport via ABC system | ATP [cytosol] + Cob(II)alamin [extracellular space] + H2O [cytosol] => ADP [cytosol] + Cob(II)alamin [cytosol] + H+ [cytosol] + phosphate [cytosol] | several | - | Q9M_RS06365 and Q9M_RS06370 and Q9M_RS06375 | -
cadmium transport out via ABC system | ATP [cytosol] + Cadmium [cytosol] + H2O [cytosol] => ADP [cytosol] + Cadmium [extracellular space] + H+ [cytosol] + phosphate [cytosol] | several | 3.6.3.3, 3.6.3.46 | Q9M_RS10195 or Q9M_RS13195 or Q9M_RS12705 or Q9M_RS11485 or Q9M_RS05535 | -
cellobiose transport via PEPPyr PTS | cellobiose [extracellular space] + Phosphoenolpyruvate [cytosol] => 6-Phospho-beta-D-glucosyl-(1,4)-D-glucose [cytosol] + Pyruvate [cytosol] | several | - | ((Q9M_RS11460 or Q9M_RS14155 or Q9M_RS13025 or Q9M_RS05835 or Q9M_RS14185 or Q9M_RS04360) and Q9M_RS14180) or (Q9M_RS07265 or Q9M_RS04355 or Q9M_RS14150 or Q9M_RS14175) | -
L-cysteinylglycine transport via ABC system | ATP [cytosol] + L-cysteinylglycine [extracellular space] + H2O [cytosol] => ADP [cytosol] + L-cysteinylglycine [cytosol] + H+ [cytosol] + phosphate [cytosol] | several | - | (Q9M_RS16630 or Q9M_RS13370) or (Q9M_RS13360 or Q9M_RS16640) or (Q9M_RS16625 or Q9M_RS13365) or (Q9M_RS05735 or Q9M_RS16925 or Q9M_RS17955 or Q9M_RS17635 or Q9M_RS16645 or Q9M_RS15015 or Q9M_RS13345 or Q9M_RS12945 or Q9M_RS10665 or Q9M_RS03660 or Q9M_RS07370 or Q9M_RS16725) | -
choline transport via ABC system | ATP [cytosol] + Choline [extracellular space] + H2O [cytosol] => ADP [cytosol] + Choline [cytosol] + H+ [cytosol] + phosphate [cytosol] | several | - | Q9M_RS13155 and Q9M_RS13150 and Q9M_RS13145 and Q9M_RS13160 | -
Choline ABC transport | ATP [cytosol] + Choline sulfate [extracellular space] + H2O [cytosol] => ADP [cytosol] + Choline sulfate [cytosol] + H+ [cytosol] + phosphate [cytosol] | several | - | Q9M_RS13155 and Q9M_RS13150 and Q9M_RS13145 and Q9M_RS13160 | -
citrate transport in via proton symport | Citrate [extracellular space] + H+ [extracellular space] => Citrate [cytosol] + H+ [cytosol] | several | - | - | -
CO2 Transporter via Diffusion | CO2 [extracellular space] <=> CO2 [cytosol] | several | - | - | -
cobalt transport in/out via permease (no H+) | Co2+ [cytosol] <=> Co2+ [extracellular space] | several | - | Q9M_RS14025 | -
L-carnitine transport via ABC system | ATP [cytosol] + L-Carnitine [extracellular space] + H2O [cytosol] => ADP [cytosol] + L-Carnitine [cytosol] + H+ [cytosol] + phosphate [cytosol] | several | - | Q9M_RS13160 and Q9M_RS13150 and Q9M_RS13155 and Q9M_RS13145 | -
cytosine transport in via proton symport | cytosine [extracellular space] + H+ [extracellular space] => cytosine [cytosol] + H+ [cytosol] | several | - | Q9M_RS15865 | -
Crotono-betaine ABC transport | ATP [cytosol] + crotonobetaine [extracellular space] + H2O [cytosol] => ADP [cytosol] + crotonobetaine [cytosol] + H+ [cytosol] + phosphate [cytosol] | several | - | Q9M_RS10270 and Q9M_RS10265 and Q9M_RS10270 | -
L-cysteine reversible transport via proton symport | L-cysteine [extracellular space] + H+ [extracellular space] <=> L-cysteine [cytosol] + H+ [cytosol] | several | - | - | -
Gemcitabine (2,2-difluorodeoxycytidine) Purine nucleoside ABC transporter | ATP [cytosol] + Gemcitabine [extracellular space] + H2O [cytosol] => ADP [cytosol] + Gemcitabine [cytosol] + H+ [cytosol] + phosphate [cytosol] | several | - | 1151196.3.2328_22.peg or 1151196.3.2329_22.peg or 1151196.3.2330_23.peg or 1151196.3.2331_24.peg or 1151196.3.2332_25.peg | -
2,2-Difluorodeoxyuridine export | 2,2-Difluorodeoxyuridine [cytosol] => 2,2-Difluorodeoxyuridine [extracellular space] | several | - | 1151196.3.2328_22.peg or 1151196.3.2329_22.peg or 1151196.3.2330_23.peg or 1151196.3.2331_24.peg or 1151196.3.2332_25.peg | -
L-Dopa/Dopamine antiport | L-dopa [extracellular space] + Dopamine [cytosol] <=> L-dopa [cytosol] + Dopamine [extracellular space] | several | - | 1151196.3.1678.peg | -
L-Dopa/Dopamine antiport via Na+ and proton | L-dopa [extracellular space] + Dopamine [cytosol] + H+ [cytosol] + Sodium [extracellular space] <=> L-dopa [cytosol] + Dopamine [extracellular space] + H+ [extracellular space] + Sodium [cytosol] | several | - | 1151196.3.1679.peg | -
Deoxyribose transport via ABC system | ATP [cytosol] + 2-deoxy-D-ribose [extracellular space] + H2O [cytosol] => ADP [cytosol] + 2-deoxy-D-ribose [cytosol] + H+ [cytosol] + phosphate [cytosol] | several | - | unknown genes and Q9M_RS17315 and unknown gene | -
D-Lactate Transport via Proton Symport | H+ [extracellular space] + D-lactate [extracellular space] <=> H+ [cytosol] + D-lactate [cytosol] | several | - | - | -
Ethanolamine transport in via proton symport | Ethanolamine [extracellular space] + H+ [extracellular space] => Ethanolamine [cytosol] + H+ [cytosol] | several | - | Q9M_RS06275 | -
ethanol reversible transport via proton symport | Ethanol [extracellular space] + H+ [extracellular space] <=> Ethanol [cytosol] + H+ [cytosol] | several | - | - | -
5-fluorocytosine transport via Faciliated Diffusion | 5-Fluorocytosine [extracellular space] <=> 5-Fluorocytosine [cytosol] | several | - | - | -
iron (II) transport via ABC system | ATP [cytosol] + Fe2+ [extracellular space] + H2O [cytosol] => ADP [cytosol] + Fe2+ [cytosol] + H+ [cytosol] + phosphate [cytosol] | several | - | Q9M_RS12065 | -
iron (III) transport via ABC system | ATP [cytosol] + Fe3+ [extracellular space] + H2O [cytosol] => ADP [cytosol] + Fe3+ [cytosol] + H+ [cytosol] + phosphate [cytosol] | several | 3.6.3.30 | - | -
Ferrichrome transport via ABC module | ATP [cytosol] + Ferrichrome [extracellular space] + H2O [cytosol] => ADP [cytosol] + Ferrichrome [cytosol] + H+ [cytosol] + phosphate [cytosol] | several | - | (Q9M_RS16720 and (Q9M_RS16710 or Q9M_RS16705) and Q9M_RS16715) or unknown genes and Q9M_RS15400 and unknown gene) | -
Folate Transport by ABCa11 | ATP [cytosol] + Folate [cytosol] + H2O [cytosol] => ADP [cytosol] + Folate [extracellular space] + H+ [cytosol] + phosphate [cytosol] | several | - | 1151196.3.1965_25.peg | -
Folate secretion | Folate [cytosol] => Folate [extracellular space] | several | - | - | -
formate transport in via proton symport | Formate [extracellular space] + H+ [extracellular space] <=> Formate [cytosol] + H+ [cytosol] | several | - | Q9M_RS16785 or Q9M_RS05465 | -
D-fructose transport via PEP:Pyr PTS | D-Fructose [extracellular space] + Phosphoenolpyruvate [cytosol] => D-Fructose 1-phosphate [cytosol] + Pyruvate [cytosol] | several | - | (Q9M_RS05765 or Q9M_RS12510 or Q9M_RS05770 or Q9M_RS05760) and (Q9M_RS05760 or Q9M_RS05770 or Q9M_RS12510) and Q9M_RS12475 and unknown gene and (Q9M_RS05760 or Q9M_RS05770 or Q9M_RS12510) | -
Transport of D-Fructose via Uniport | D-Fructose [extracellular space] <=> D-Fructose [cytosol] | several | - | - | -
Galactitol transport via PEP:Pyr PTS | galactitol [extracellular space] + Phosphoenolpyruvate [cytosol] => Galactitol 1-phosphate [cytosol] + Pyruvate [cytosol] | several | - | unknown genes and Q9M_RS12475 and unknown genes | -
D-galactose transport via ABC system | ATP [cytosol] + D-Galactose [extracellular space] + H2O [cytosol] => ADP [cytosol] + D-Galactose [cytosol] + H+ [cytosol] + phosphate [cytosol] | several | 3.6.3.17 | - | -
D-glucosamine transport via PEP:Pyr PTS | D-Glucosamine [extracellular space] + Phosphoenolpyruvate [cytosol] => D-Glucosamine 6-phosphate [cytosol] + Pyruvate [cytosol] | several | - | unknown gene and Q9M_RS12475 | -
gbbtn[c] ABC transport | ATP [cytosol] + gamma-butyrobetaine [extracellular space] + H2O [cytosol] => ADP [cytosol] + gamma-butyrobetaine [cytosol] + H+ [cytosol] + phosphate [cytosol] | several | - | Q9M_RS10270 and Q9M_RS10270 and Q9M_RS10265 | -
D-gluconate transport via proton symport, reversible | D-gluconate [extracellular space] + H+ [extracellular space] <=> D-gluconate [cytosol] + H+ [cytosol] | several | - | - | -
D-glucose transport via ABC system | ATP [cytosol] + D-glucose [extracellular space] + H2O [cytosol] => ADP [cytosol] + D-glucose [cytosol] + H+ [cytosol] + phosphate [cytosol] | several | 3.6.3.17 | (Q9M_RS08950 and Q9M_RS08945 and Q9M_RS08940) or Q9M_RS13495 | -
D-glucose transport via PEP:Pyr PTS | D-glucose [extracellular space] + Phosphoenolpyruvate [cytosol] => D-Glucose 6-phosphate [cytosol] + Pyruvate [cytosol] | several | - | unknown genes and Q9M_RS09485) or (unknown gene and Q9M_RS09485 and Q9M_RS12475 and unknown genes or ((Q9M_RS14860 or Q9M_RS13590) and (Q9M_RS13590 or Q9M_RS14860)) | -
L-glutamine transport via ABC system | ATP [cytosol] + L-glutamine [extracellular space] + H2O [cytosol] => ADP [cytosol] + L-glutamine [cytosol] + H+ [cytosol] + phosphate [cytosol] | several | 3.6.3.21 | 1151196.3.636_24.peg | -
L-glutamate transport via proton symport, reversible | L-glutamate [extracellular space] + H+ [extracellular space] <=> L-glutamate [cytosol] + H+ [cytosol] | several | - | Q9M_RS11645 | -
Glycyl-L-asparagine transport via ABC system | ATP [cytosol] + Glycyl-L-asparagine [extracellular space] + H2O [cytosol] => ADP [cytosol] + Glycyl-L-asparagine [cytosol] + H+ [cytosol] + phosphate [cytosol] | several | - | (Q9M_RS16630 or Q9M_RS13370) or (Q9M_RS13360 or Q9M_RS16640) or (Q9M_RS16625 or Q9M_RS13365) or (Q9M_RS16725 or Q9M_RS03660 or Q9M_RS07370 or Q9M_RS10665 or Q9M_RS13345 or Q9M_RS12945 or Q9M_RS15015 or Q9M_RS16645 or Q9M_RS17635 or Q9M_RS17955 or Q9M_RS05735 or Q9M_RS16925) | -
Glycyl-L-aspartate transport via ABC system | ATP [cytosol] + Glycyl-L-aspartate [extracellular space] + H2O [cytosol] => ADP [cytosol] + Glycyl-L-aspartate [cytosol] + H+ [cytosol] + phosphate [cytosol] | several | - | (Q9M_RS16630 or Q9M_RS13370) or (Q9M_RS16640 or Q9M_RS13360) or (Q9M_RS16625 or Q9M_RS13365) or (Q9M_RS17955 or Q9M_RS17635 or Q9M_RS16925 or Q9M_RS05735 or Q9M_RS12945 or Q9M_RS13345 or Q9M_RS15015 or Q9M_RS16645 or Q9M_RS10665 or Q9M_RS07370 or Q9M_RS03660 or Q9M_RS16725) | -
Glycine betaine transport via ABC system | ATP [cytosol] + glycine betaine [extracellular space] + H2O [cytosol] => ADP [cytosol] + glycine betaine [cytosol] + H+ [cytosol] + phosphate [cytosol] | several | - | (Q9M_RS10270 and Q9M_RS10265 and Q9M_RS10270) or Q9M_RS12295 or Q9M_RS12300 or Q9M_RS10265 | -
Gly-Cys ABC transporter | ATP [cytosol] + Gly-Cys [extracellular space] + H2O [cytosol] => ADP [cytosol] + Gly-Cys [cytosol] + H+ [cytosol] + phosphate [cytosol] | several | - | (Q9M_RS13370 or Q9M_RS16630) or (Q9M_RS13360 or Q9M_RS16640) or (Q9M_RS13365 or Q9M_RS16625) or (Q9M_RS16725 or Q9M_RS10665 or Q9M_RS07370 or Q9M_RS03660 or Q9M_RS12945 or Q9M_RS13345 or Q9M_RS15015 or Q9M_RS16645 or Q9M_RS17635 or Q9M_RS17955 or Q9M_RS05735 or Q9M_RS16925) | -
Glycerol Transport via Channel | Glycerol [cytosol] <=> Glycerol [extracellular space] | several | - | Q9M_RS07600 or Q9M_RS08110 | -
Glycyl-L-glutamine transport via ABC system | ATP [cytosol] + Glycyl-L-glutamine [extracellular space] + H2O [cytosol] => ADP [cytosol] + Glycyl-L-glutamine [cytosol] + H+ [cytosol] + phosphate [cytosol] | several | - | (Q9M_RS16630 or Q9M_RS13370) or (Q9M_RS13360 or Q9M_RS16640) or (Q9M_RS13365 or Q9M_RS16625) or (Q9M_RS03660 or Q9M_RS07370 or Q9M_RS10665 or Q9M_RS16725 or Q9M_RS17955 or Q9M_RS17635 or Q9M_RS05735 or Q9M_RS16925 or Q9M_RS13345 or Q9M_RS12945 or Q9M_RS15015 or Q9M_RS16645) | -
Glycyl-L-glutamate transport via ABC system | ATP [cytosol] + Glycyl-L-glutamate [extracellular space] + H2O [cytosol] => ADP [cytosol] + Glycyl-L-glutamate [cytosol] + H+ [cytosol] + phosphate [cytosol] | several | - | (Q9M_RS13370 or Q9M_RS16630) or (Q9M_RS13360 or Q9M_RS16640) or (Q9M_RS16625 or Q9M_RS13365) or (Q9M_RS17955 or Q9M_RS17635 or Q9M_RS16925 or Q9M_RS05735 or Q9M_RS15015 or Q9M_RS13345 or Q9M_RS12945 or Q9M_RS16645 or Q9M_RS10665 or Q9M_RS03660 or Q9M_RS07370 or Q9M_RS16725) | -
Transport of Glycylleucine by the Apical Pept1 Amino Acid Transporters | Glycylleucine [extracellular space] + H+ [extracellular space] => Glycylleucine [cytosol] + H+ [cytosol] | several | - | (Q9M_RS16630 or Q9M_RS13370) or (Q9M_RS16640 or Q9M_RS13360) or (Q9M_RS13365 or Q9M_RS16625) or (Q9M_RS07370 or Q9M_RS03660 or Q9M_RS10665 or Q9M_RS16725 or Q9M_RS16925 or Q9M_RS05735 or Q9M_RS17955 or Q9M_RS17635 or Q9M_RS16645 or Q9M_RS15015 or Q9M_RS13345 or Q9M_RS12945) | -
Glycyl-L-methionine transport via ABC system | ATP [cytosol] + Glycyl-L-methionine [extracellular space] + H2O [cytosol] => ADP [cytosol] + Glycyl-L-methionine [cytosol] + H+ [cytosol] + phosphate [cytosol] | several | - | (Q9M_RS16630 or Q9M_RS13370) or (Q9M_RS16640 or Q9M_RS13360) or (Q9M_RS13365 or Q9M_RS16625) or (Q9M_RS16725 or Q9M_RS03660 or Q9M_RS07370 or Q9M_RS10665 or Q9M_RS15015 or Q9M_RS13345 or Q9M_RS12945 or Q9M_RS16645 or Q9M_RS17955 or Q9M_RS17635 or Q9M_RS16925 or Q9M_RS05735) | -